Biosynthesis of secondary metabolites - Pseudomonas aeruginosa PA38182 (part 3 of 3)
KEGG pathway paeu01110
Organism: Pseudomonas aeruginosa PA38182 (Prokaryotes > Bacteria > other Gammaproteobacteria > Pseudomonas)
Projected from a reference pathway through KEGG orthologs, so not all of it need apply to this organism.
Only part of this genome's gene assignments is listed here.

Further reactions:
Phosphatidylethanolamine <=> 1,2-Diacyl-sn-glycerol. Phosphatidylethanolamine + H2O <=> 1,2-Diacyl-sn-glycerol + Ethanolamine phosphate (R02052, EC 3.1.4.3). Catalysed by phospholipase C: plcH_1, plcH_2, plcN.
ADP <=> ATP. ATP + NDP <=> ADP + Nucleoside triphosphate (R00331, EC 2.7.4.6). Catalysed by nucleoside-diphosphate kinase: ndk (BN889_04234).
L-Glutamate 5-semialdehyde <=> L-Glutamyl 5-phosphate. L-Glutamate 5-semialdehyde + Orthophosphate + NADP+ <=> L-Glutamyl 5-phosphate + NADPH + H+ (R03313, EC 1.2.1.41). Catalysed by glutamate-5-semialdehyde dehydrogenase: proA (BN889_04452).
N-Acetyl-L-glutamate 5-semialdehyde <=> N-Acetyl-L-glutamate 5-phosphate. N-Acetyl-L-glutamate 5-semialdehyde + Orthophosphate + NADP+ <=> N-Acetyl-L-glutamate 5-phosphate + NADPH + H+ (R03443, EC 1.2.1.38). Catalysed by N-acetyl-gamma-glutamyl-phosphate reductase: argC (BN889_00749).
L-Ornithine <=> Putrescine. L-Ornithine <=> Putrescine + CO2 (R00670, EC 4.1.1.17). Catalysed by ornithine decarboxylase: speC (BN889_07284).
S-Adenosylmethioninamine + Putrescine <=> Spermidine. S-Adenosylmethioninamine + Putrescine <=> 5'-Methylthioadenosine + Spermidine (R01920, EC 2.5.1.16). Catalysed by spermidine synthase: speE_1 (BN889_01808), BN889_05313.
sn-Glycerol 3-phosphate <=> Glycerone phosphate. sn-Glycerol 3-phosphate + NAD+ <=> Glycerone phosphate + NADH + H+ (R00842, EC 1.1.1.94). Catalysed by glycerol-3-phosphate dehydrogenase (NAD(P)+): gpsA (BN889_01728).
sn-Glycerol 3-phosphate <=> Glycerone phosphate. sn-Glycerol 3-phosphate + NADP+ <=> Glycerone phosphate + NADPH + H+ (R00844, EC 1.1.1.94). Catalysed by glycerol-3-phosphate dehydrogenase (NAD(P)+): gpsA.
sn-Glycerol 3-phosphate <=> Glycerone phosphate. sn-Glycerol 3-phosphate + FAD <=> Glycerone phosphate + FADH2 (R00848, EC 1.1.5.3). Catalysed by glycerol-3-phosphate dehydrogenase: BN889_01581, BN889_03377.
sn-Glycerol 3-phosphate <=> 1-Acyl-sn-glycerol 3-phosphate. sn-Glycerol 3-phosphate + Acyl-CoA <=> 1-Acyl-sn-glycerol 3-phosphate + CoA (R00851, EC 2.3.1.15). Catalysed by glycerol-3-phosphate O-acyltransferase: plsB (BN889_04064).
sn-Glycerol 3-phosphate <=> 1-Acyl-sn-glycerol 3-phosphate. Acyl phosphate + sn-Glycerol 3-phosphate <=> 1-Acyl-sn-glycerol 3-phosphate + Orthophosphate (R12241, EC 2.3.1.275). Catalysed by acyl phosphate:glycerol-3-phosphate acyltransferase: BN889_00673.
D-Ribulose 5-phosphate <=> D-Xylulose 5-phosphate (R01529, EC 5.1.3.1). Catalysed by ribulose-phosphate 3-epimerase: rpe (BN889_00707).
2-Polyprenyl-6-methoxyphenol <=> 2-Polyprenyl-6-methoxy-1,4-benzoquinone. 2-Polyprenyl-6-methoxyphenol + Oxygen <=> 2-Polyprenyl-6-methoxy-1,4-benzoquinone + H2O (R08773, EC 1.14.13.-). Catalysed by 2-octaprenyl-6-methoxyphenol hydroxylase: ubiH.
2-Polyprenyl-6-methoxy-1,4-benzoquinone <=> 2-Polyprenyl-3-methyl-6-methoxy-1,4-benzoquinone. 2-Polyprenyl-6-methoxy-1,4-benzoquinone + S-Adenosyl-L-methionine <=> 2-Polyprenyl-3-methyl-6-methoxy-1,4-benzoquinone + S-Adenosyl-L-homocysteine (R08774). Catalysed by demethylmenaquinone methyltransferase / 2-methoxy-6-polyprenyl-1,4-benzoquinol methylase: ubiE.
2-Polyprenyl-3-methyl-6-methoxy-1,4-benzoquinone <=> 2-Polyprenyl-3-methyl-5-hydroxy-6-methoxy-1,4-benzoquinone. 2-Polyprenyl-3-methyl-6-methoxy-1,4-benzoquinone + Reduced acceptor + Oxygen <=> 2-Polyprenyl-3-methyl-5-hydroxy-6-methoxy-1,4-benzoquinone + Acceptor + H2O (R08775, EC 1.14.13.-). Catalysed by 3-demethoxyubiquinol 3-hydroxylase: BN889_00742.
D-Fructose 1,6-bisphosphate <=> Glycerone phosphate + D-Glyceraldehyde 3-phosphate (R01068, EC 4.1.2.13). Catalysed by fructose-bisphosphate aldolase, class II: fda (BN889_00640).
D-Glyceraldehyde 3-phosphate <=> Glycerone phosphate (R01015, EC 5.3.1.1). Catalysed by triosephosphate isomerase (TIM): tpiA (BN889_05287).
D-Glyceraldehyde 3-phosphate <=> 3-Phospho-D-glyceroyl phosphate. D-Glyceraldehyde 3-phosphate + Orthophosphate + NAD+ <=> 3-Phospho-D-glyceroyl phosphate + NADH + H+ (R01061, EC 1.2.1.12, 1.2.1.59). Catalysed by glyceraldehyde 3-phosphate dehydrogenase (phosphorylating): BN889_03353, gapA (BN889_03545); glyceraldehyde-3-phosphate dehydrogenase (NAD(P)+) (phosphorylating): BN889_06934.
D-Glyceraldehyde 3-phosphate <=> 3-Phospho-D-glyceroyl phosphate. D-Glyceraldehyde 3-phosphate + Orthophosphate + NADP+ <=> 3-Phospho-D-glyceroyl phosphate + NADPH + H+ (R01063, EC 1.2.1.59). Catalysed by glyceraldehyde-3-phosphate dehydrogenase (NAD(P)+) (phosphorylating): BN889_06934.
D-Glyceraldehyde 3-phosphate + D-Fructose 6-phosphate <=> D-Erythrose 4-phosphate + D-Xylulose 5-phosphate. D-Fructose 6-phosphate + D-Glyceraldehyde 3-phosphate <=> D-Erythrose 4-phosphate + D-Xylulose 5-phosphate (R01067, EC 2.2.1.1). Catalysed by transketolase: tkt (BN889_00632).
D-Glyceraldehyde 3-phosphate + Sedoheptulose 7-phosphate <=> D-Xylulose 5-phosphate + D-Ribose 5-phosphate. Sedoheptulose 7-phosphate + D-Glyceraldehyde 3-phosphate <=> D-Ribose 5-phosphate + D-Xylulose 5-phosphate (R01641, EC 2.2.1.1). Catalysed by transketolase: tkt.
D-Ribose 5-phosphate <=> 5-Phospho-alpha-D-ribose 1-diphosphate. ATP + D-Ribose 5-phosphate <=> AMP + 5-Phospho-alpha-D-ribose 1-diphosphate (R01049, EC 2.7.6.1). Catalysed by ribose-phosphate pyrophosphokinase: BN889_06940.
D-Ribose 5-phosphate <=> D-Ribulose 5-phosphate (R01056, EC 5.3.1.6). Catalysed by ribose 5-phosphate isomerase A: rpiA (BN889_00389).
D-Glyceraldehyde 3-phosphate + Sedoheptulose 7-phosphate <=> D-Erythrose 4-phosphate + D-Fructose 6-phosphate. Sedoheptulose 7-phosphate + D-Glyceraldehyde 3-phosphate <=> D-Erythrose 4-phosphate + D-Fructose 6-phosphate (R08575, EC 2.2.1.2). Catalysed by transaldolase: tal (BN889_03105).
D-Fructose 6-phosphate <=> D-Fructose 1,6-bisphosphate. D-Fructose 1,6-bisphosphate + H2O <=> D-Fructose 6-phosphate + Orthophosphate (R00762, EC 3.1.3.11). Catalysed by fructose-1,6-bisphosphatase I: fbp (BN889_05677).
2-Oxoadipate <=> Glutaryl-CoA. 2-Oxoadipate + CoA + NAD+ <=> Glutaryl-CoA + CO2 + NADH + H+ (R01933, EC 1.2.1.-). Catalysed by dihydrolipoyl dehydrogenase: lpdG_2, lpdV, lpd3; 2-oxoglutarate dehydrogenase E2 component (dihydrolipoamide succinyltransferase): sucB_1.
Glutaryl-CoA <=> Crotonoyl-CoA. Glutaryl-CoA + Electron-transferring flavoprotein <=> Crotonoyl-CoA + Reduced electron-transferring flavoprotein + CO2 (R02488, EC 1.3.8.6). Catalysed by glutaryl-CoA dehydrogenase: gcdH_2 (BN889_00520).
Indole <=> L-Tryptophan. L-Serine + Indole <=> L-Tryptophan + H2O (R00674, EC 4.2.1.20). Catalysed by tryptophan synthase alpha chain: trpA; tryptophan synthase beta chain: BN889_00070.
S-Adenosyl-L-methionine <=> S-Adenosylmethioninamine. S-Adenosyl-L-methionine + H+ <=> S-Adenosylmethioninamine + CO2 (R00178, EC 4.1.1.50). Catalysed by S-adenosylmethionine decarboxylase: speD (BN889_00741).
Urea <=> Urea-1-carboxylate. ATP + Urea + HCO3- <=> ADP + Orthophosphate + Urea-1-carboxylate (R00774, EC 6.3.4.6). Catalysed by urea/guanidine carboxylase: BN889_00573.
L-Arginine <=> L-Citrulline. L-Arginine + H2O <=> L-Citrulline + Ammonia (R00552, EC 3.5.3.6). Catalysed by arginine deiminase: arcA (BN889_05751).
L-Arginine <=> Agmatine. L-Arginine <=> Agmatine + CO2 (R00566, EC 4.1.1.19). Catalysed by arginine decarboxylase: BN889_01958; arginine decarboxylase: speA (BN889_05388).
Agmatine <=> N-Carbamoylputrescine. Agmatine + H2O <=> N-Carbamoylputrescine + Ammonia (R01416, EC 3.5.3.12). Catalysed by agmatine deiminase: aguA (BN889_02226).
Prephenate <=> 3-(4-Hydroxyphenyl)pyruvate. Prephenate + NAD+ <=> 3-(4-Hydroxyphenyl)pyruvate + CO2 + NADH + H+ (R01728, EC 1.3.1.12). Catalysed by cyclohexadieny/prephenate dehydrogenase / 3-phosphoshikimate 1-carboxyvinyltransferase: BN889_03514.
Isocitrate <=> Oxalosuccinate. Isocitrate + NADP+ <=> Oxalosuccinate + NADPH + H+ (R01899, EC 1.1.1.42). Catalysed by isocitrate dehydrogenase: icd (BN889_02891), BN889_02892.
Oxalosuccinate <=> 2-Oxoglutarate. Oxalosuccinate <=> 2-Oxoglutarate + CO2 (R00268, EC 1.1.1.42). Catalysed by isocitrate dehydrogenase: icd, BN889_02892.
(S)-Malate <=> Oxaloacetate. (S)-Malate + Quinone <=> Oxaloacetate + Hydroquinone (R00361, EC 1.1.5.4). Catalysed by malate dehydrogenase (quinone): mqoA (BN889_03833), mqoB (BN889_05172).
(S)-Malate <=> Fumarate. (S)-Malate <=> Fumarate + H2O (R01082, EC 4.2.1.2). Catalysed by fumarate hydratase, class I: BN889_04821; fumarate hydratase, class II: fumC2_2 (BN889_00883), fumC (BN889_05009).
D-Glucose 1-phosphate <=> alpha-D-Glucose 6-phosphate (R00959, EC 5.4.2.2). Catalysed by phosphomannomutase / phosphoglucomutase: algC.
alpha-D-Glucose 6-phosphate <=> beta-D-Glucose 6-phosphate (R02739, EC 5.1.3.15, 5.3.1.9). Catalysed by glucose-6-phosphate 1-epimerase: BN889_06024; glucose-6-phosphate isomerase: pgi (BN889_05269).
beta-D-Glucose 6-phosphate <=> D-Glucono-1,5-lactone 6-phosphate. beta-D-Glucose 6-phosphate + NADP+ <=> D-Glucono-1,5-lactone 6-phosphate + NADPH + H+ (R02736, EC 1.1.1.363, 1.1.1.49). Catalysed by glucose-6-phosphate 1-dehydrogenase: zwf (BN889_03532), BN889_06042.
D-Glucono-1,5-lactone 6-phosphate <=> 6-Phospho-D-gluconate. D-Glucono-1,5-lactone 6-phosphate + H2O <=> 6-Phospho-D-gluconate (R02035, EC 3.1.1.31). Catalysed by 6-phosphogluconolactonase: pgl (BN889_03531); 6-phosphogluconolactonase: BN889_04678.
beta-D-Glucose 6-phosphate <=> D-Glucono-1,5-lactone 6-phosphate. beta-D-Glucose 6-phosphate + NAD+ <=> D-Glucono-1,5-lactone 6-phosphate + NADH + H+ (R10907, EC 1.1.1.363). Catalysed by glucose-6-phosphate 1-dehydrogenase: zwf, BN889_06042.
alpha-D-Glucose 6-phosphate <=> beta-D-Fructose 6-phosphate (R02740, EC 5.3.1.9). Catalysed by glucose-6-phosphate isomerase: pgi.
alpha-D-Glucose 6-phosphate <=> D-Fructose 6-phosphate (R13199, EC 5.3.1.9). Catalysed by glucose-6-phosphate isomerase: pgi.
D-Glucose 1-phosphate <=> D-Glucose 6-phosphate (R08639, EC 5.4.2.2). Catalysed by phosphomannomutase / phosphoglucomutase: algC.
D-Glucose 6-phosphate <=> D-Glucose. ATP + D-Glucose <=> ADP + D-Glucose 6-phosphate (R00299, EC 2.7.1.2). Catalysed by glucokinase: glk (BN889_03543).
D-Gluconic acid <=> 6-Phospho-D-gluconate. ATP + D-Gluconic acid <=> ADP + 6-Phospho-D-gluconate (R01737, EC 2.7.1.12). Catalysed by gluconokinase: BN889_02536.
D-Glucose <=> D-Glucono-1,5-lactone. D-Glucose + Ubiquinone <=> D-Glucono-1,5-lactone + Ubiquinol (R06620, EC 1.1.5.2). Catalysed by quinoprotein glucose dehydrogenase: gcd (BN889_02498).
D-Glucose 6-phosphate <=> D-Fructose 6-phosphate (R00771, EC 5.3.1.9). Catalysed by glucose-6-phosphate isomerase: pgi.
1D-myo-Inositol 3-phosphate <=> myo-Inositol. 1D-myo-Inositol 3-phosphate + H2O <=> myo-Inositol + Orthophosphate (R01187, EC 3.1.3.25). Catalysed by myo-inositol-1(or 4)-monophosphatase: BN889_04245.
Starch <=> D-Glucose 1-phosphate. Starch + Orthophosphate <=> Amylose + D-Glucose 1-phosphate (R02111, EC 2.4.1.1). Catalysed by glycogen phosphorylase: glgP (BN889_02350); 4-alpha-glucanotransferase: BN889_02372.
Starch <=> Maltose + Dextrin. Starch <=> Dextrin + Maltose (R02112, EC 3.2.1.1). Catalysed by maltose alpha-D-glucosyltransferase / alpha-amylase: BN889_02361.
Maltodextrin <=> Maltose. Maltodextrin + H2O <=> Maltose (R11262, EC 3.2.1.1). Catalysed by maltose alpha-D-glucosyltransferase / alpha-amylase: BN889_02361.
alpha,alpha-Trehalose <=> D-Glucose. alpha,alpha-Trehalose + H2O <=> 2 D-Glucose (R00010, EC 3.2.1.28). Catalysed by alpha,alpha-trehalase: treA (BN889_02638).
L-Homoserine <=> O-Succinyl-L-homoserine. Succinyl-CoA + L-Homoserine <=> CoA + O-Succinyl-L-homoserine (R01777, EC 2.3.1.46). Catalysed by homoserine O-acetyltransferase/O-succinyltransferase: metX (BN889_00456).
Succinate <=> Succinyl-CoA. ATP + Succinate + CoA <=> ADP + Orthophosphate + Succinyl-CoA (R00405, EC 6.2.1.5). Catalysed by succinyl-CoA synthetase alpha subunit: sucD (BN889_01700); succinyl-CoA synthetase beta subunit: sucC (BN889_01699).
Succinate <=> Fumarate. Quinone + Succinate <=> Hydroquinone + Fumarate (R02164, EC 1.3.5.1). Catalysed by succinate dehydrogenase flavoprotein subunit: sdhA (BN889_07143); succinate dehydrogenase iron-sulfur subunit: sdhB (BN889_07144); succinate dehydrogenase cytochrome b subunit: sdhC (BN889_07141); succinate dehydrogenase membrane anchor subunit: sdhD (BN889_07142).
Succinate <=> Succinyl-CoA. Succinyl-CoA + Acetate <=> Acetyl-CoA + Succinate (R10343, EC 2.8.3.18). Catalysed by succinyl-CoA:acetate CoA-transferase: BN889_06051.
L-Threonine <=> Glycine. L-Threonine <=> Glycine + Acetaldehyde (R00751, EC 4.1.2.48). Catalysed by threonine aldolase: BN889_00942, ltaA (BN889_06012).
L-Threonine <=> 2-Oxobutanoate. L-Threonine <=> 2-Oxobutanoate + Ammonia (R00996, EC 4.3.1.19). Catalysed by threonine dehydratase: ilvA1, BN889_00878, BN889_00879, ilvA2_2.
beta-Citronellol <=> (R)-(+)-Citronellal. beta-Citronellol + NAD+ <=> (R)-(+)-Citronellal + NADH + H+ (R10125, EC 1.1.1.-). Catalysed by citronellol/citronellal dehydrogenase: atuB (BN889_03225); citronellol/citronellal dehydrogenase: atuG (BN889_03230).
Penicillin <=> 6-Aminopenicillanate. Penicillin + H2O <=> Carboxylate + 6-Aminopenicillanate (R02170, EC 3.5.1.11). Catalysed by penicillin G amidase: BN889_00357, BN889_02049, BN889_02050.
Fe-coproporphyrin III <=> Coproporphyrin III. Fe-coproporphyrin III + 2 H+ <=> Coproporphyrin III + Fe2+ (R11329, EC 4.99.1.9). Catalysed by protoporphyrin/coproporphyrin ferrochelatase: hemH.
Aminofructose 6-phosphate <=> Iminoerythrose 4-phosphate. Aminofructose 6-phosphate + D-Ribose 5-phosphate <=> Iminoerythrose 4-phosphate + Sedoheptulose 7-phosphate (R06590, EC 2.2.1.1). Catalysed by transketolase: tkt.
AMP <=> ADP. ATP + AMP <=> 2 ADP (R00127, EC 2.7.4.3). Catalysed by adenylate kinase: adk (BN889_04076).
IMP <=> 1-(5'-Phosphoribosyl)-5-formamido-4-imidazolecarboxamide. IMP + H2O <=> 1-(5'-Phosphoribosyl)-5-formamido-4-imidazolecarboxamide (R01127, EC 3.5.4.10). Catalysed by phosphoribosylaminoimidazolecarboxamide formyltransferase / IMP cyclohydrolase: purH (BN889_05404).
IMP <=> Xanthosine 5'-phosphate. IMP + NAD+ + H2O <=> Xanthosine 5'-phosphate + NADH + H+ (R01130, EC 1.1.1.205). Catalysed by IMP dehydrogenase: guaB (BN889_04191).
Xanthosine 5'-phosphate <=> Xanthine. Xanthosine 5'-phosphate + Diphosphate <=> Xanthine + 5-Phospho-alpha-D-ribose 1-diphosphate (R02142, EC 2.4.2.22, 2.4.2.8). Catalysed by hypoxanthine phosphoribosyltransferase: BN889_05176; xanthine phosphoribosyltransferase: BN889_05875.
Xanthosine 5'-phosphate <=> Xanthosine. Xanthosine 5'-phosphate + H2O <=> Xanthosine + Orthophosphate (R02719, EC 3.1.3.5). Catalysed by 5'/3'-nucleotidase: surE (BN889_04013).
Xanthosine <=> Xanthine. Xanthosine + Orthophosphate <=> Xanthine + alpha-D-Ribose 1-phosphate (R02297, EC 2.4.2.1). Catalysed by purine/pyrimidine-nucleoside phosphorylase: BN889_01686.
L-Asparagine <=> L-Aspartate. L-Asparagine + H2O <=> L-Aspartate + Ammonia (R00485, EC 3.5.1.1, 3.5.1.38). Catalysed by L-asparaginase: ansA (BN889_02458); glutamin-(asparagin-)ase: ansB.
Sulfate <=> Adenylyl sulfate. ATP + Sulfate <=> Diphosphate + Adenylyl sulfate (R00529, EC 2.7.7.4). Catalysed by bifunctional enzyme CysN/CysC: cysN (BN889_04938); sulfate adenylyltransferase subunit 2: cysD_1 (BN889_04939), cysD_2 (BN889_04940).
L-Asparagine <=> L-Aspartate. ATP + L-Aspartate + L-Glutamine + H2O <=> AMP + Diphosphate + L-Asparagine + L-Glutamate (R00578, EC 6.3.5.4). Catalysed by asparagine synthase (glutamine-hydrolysing): phzH (BN889_00091), BN889_02280, BN889_03844.
N-Acetylornithine <=> L-Ornithine. N-Acetylornithine + H2O <=> Acetate + L-Ornithine (R00669, EC 3.5.1.16). Catalysed by acetylornithine deacetylase: argE (BN889_05791), BN889_05983.
Ethanol <=> Acetaldehyde. Ethanol + NADP+ <=> Acetaldehyde + NADPH + H+ (R00746, EC 1.1.1.2). Catalysed by alcohol dehydrogenase (NADP+): BN889_02483.
Ethanol <=> Acetaldehyde. Ethanol + NAD+ <=> Acetaldehyde + NADH + H+ (R00754, EC 1.1.1.1). Catalysed by S-(hydroxymethyl)glutathione dehydrogenase / alcohol dehydrogenase: adhC_2 (BN889_04018), adhC-1 (BN889_06862); alcohol dehydrogenase, propanol-preferring: adhA (BN889_06029).
5-Phosphoribosylamine <=> 5-Phospho-alpha-D-ribose 1-diphosphate. 5-Phosphoribosylamine + Diphosphate + L-Glutamate <=> L-Glutamine + 5-Phospho-alpha-D-ribose 1-diphosphate + H2O (R01072, EC 2.4.2.14). Catalysed by amidophosphoribosyltransferase: BN889_03472.
L-Leucine <=> 4-Methyl-2-oxopentanoate. L-Leucine + H2O + NAD+ <=> 4-Methyl-2-oxopentanoate + Ammonia + NADH + H+ (R01088, EC 1.4.1.9). Catalysed by leucine dehydrogenase: ldh.
L-Leucine <=> 4-Methyl-2-oxopentanoate. L-Leucine + 2-Oxoglutarate <=> 4-Methyl-2-oxopentanoate + L-Glutamate (R01090, EC 2.6.1.42). Catalysed by branched-chain amino acid aminotransferase: ilvE.
Butanoyl-CoA <=> Crotonoyl-CoA. Butanoyl-CoA + NAD+ <=> Crotonoyl-CoA + NADH + H+ (R01171, EC 1.3.1.44). Catalysed by enoyl-[acyl-carrier protein] reductase / trans-2-enoyl-CoA reductase (NAD+): BN889_03298.
Butanoyl-CoA <=> Crotonoyl-CoA. Butanoyl-CoA + FAD <=> FADH2 + Crotonoyl-CoA (R01175, EC 1.3.8.1, 1.3.8.7). Catalysed by butyryl-CoA dehydrogenase: BN889_02785; acyl-CoA dehydrogenase: acd (BN889_00915), BN889_01640, BN889_02783, BN889_04930, BN889_05525, BN889_05541, BN889_06516.
beta-D-Glucose <=> beta-D-Glucose 6-phosphate. ATP + beta-D-Glucose <=> ADP + beta-D-Glucose 6-phosphate (R01600, EC 2.7.1.2). Catalysed by glucokinase: glk.
Apo-[acyl-carrier protein] <=> Acyl-carrier protein. CoA + Apo-[acyl-carrier protein] <=> Adenosine 3',5'-bisphosphate + Acyl-carrier protein (R01625, EC 2.7.8.7). Catalysed by enterobactin synthetase component D / holo-[acyl-carrier protein] synthase: pcpS.
alpha-D-Glucose <=> alpha-D-Glucose 6-phosphate. ATP + alpha-D-Glucose <=> ADP + alpha-D-Glucose 6-phosphate (R01786, EC 2.7.1.2). Catalysed by glucokinase: glk.
(S)-3-Hydroxybutanoyl-CoA <=> Acetoacetyl-CoA. (S)-3-Hydroxybutanoyl-CoA + NAD+ <=> Acetoacetyl-CoA + NADH + H+ (R01975, EC 1.1.1.35). Catalysed by 3-hydroxyacyl-CoA dehydrogenase / enoyl-CoA hydratase / 3-hydroxybutyryl-CoA epimerase: BN889_01861; 3-hydroxyacyl-CoA dehydrogenase / enoyl-CoA hydratase / 3-hydroxybutyryl-CoA epimerase / enoyl-CoA isomerase: fadB_1 (BN889_03366).
N-Acetylornithine <=> N-Acetyl-L-glutamate 5-semialdehyde. N-Acetylornithine + 2-Oxoglutarate <=> N-Acetyl-L-glutamate 5-semialdehyde + L-Glutamate (R02283, EC 2.6.1.11). Catalysed by acetylornithine/N-succinyldiaminopimelate aminotransferase: BN889_00612.
Prunasin <=> Mandelonitrile. Prunasin + H2O <=> Mandelonitrile + D-Glucose (R02558, EC 3.2.1.21). Catalysed by beta-glucosidase: bglX.
(R,R)-Butane-2,3-diol <=> (R)-Acetoin. (R,R)-Butane-2,3-diol + NAD+ <=> (R)-Acetoin + NADH + H+ (R02946, EC 1.1.1.4). Catalysed by (R,R)-butanediol dehydrogenase / meso-butanediol dehydrogenase / diacetyl reductase: BN889_04618, BN889_06697; meso-butanediol dehydrogenase / (S,S)-butanediol dehydrogenase / diacetyl reductase: BN889_04613.
Prunasin <=> Amygdalin. Prunasin + D-Glucose <=> Amygdalin + H2O (R02985, EC 3.2.1.21). Catalysed by beta-glucosidase: bglX.
(S)-3-Hydroxybutanoyl-CoA <=> Crotonoyl-CoA. (S)-3-Hydroxybutanoyl-CoA <=> Crotonoyl-CoA + H2O (R03026, EC 4.2.1.17). Catalysed by enoyl-CoA hydratase: BN889_01743, BN889_03975; 3-hydroxyacyl-CoA dehydrogenase / enoyl-CoA hydratase / 3-hydroxybutyryl-CoA epimerase: BN889_01861; 3-hydroxyacyl-CoA dehydrogenase / enoyl-CoA hydratase / 3-hydroxybutyryl-CoA epimerase / enoyl-CoA isomerase: fadB_1.
(S)-2-Methylbutanoyl-CoA <=> 2-Methylbut-2-enoyl-CoA. (S)-2-Methylbutanoyl-CoA + Acceptor <=> 2-Methylbut-2-enoyl-CoA + Reduced acceptor (R03172, EC 1.3.8.1, 1.3.8.7). Catalysed by butyryl-CoA dehydrogenase: BN889_02785; acyl-CoA dehydrogenase: acd, BN889_01640, BN889_02783, BN889_04930, BN889_05525, BN889_05541, BN889_06516.
Links (S)-2-Methylbutanoyl-CoA and CoA. (S)-2-Methylbutanoyl-CoA + Enzyme N6-(dihydrolipoyl)lysine <=> CoA + [Dihydrolipoyllysine-residue (2-methylpropanoyl)transferase] S-(2-methylbutanoyl)dihydrolipoyllysine (R03174, EC 2.3.1.168). Catalysed by 2-oxoisovalerate dehydrogenase E2 component (dihydrolipoyl transacylase): bkdB (BN889_02454), BN889_03794.
(S,S)-Butane-2,3-diol <=> (S)-Acetoin. (S,S)-Butane-2,3-diol + NAD+ <=> (S)-Acetoin + NADH + H+ (R03707, EC 1.1.1.76). Catalysed by meso-butanediol dehydrogenase / (S,S)-butanediol dehydrogenase / diacetyl reductase: BN889_04613.
5-Phosphoribosylamine <=> 5'-Phosphoribosylglycinamide. ATP + 5-Phosphoribosylamine + Glycine <=> ADP + Orthophosphate + 5'-Phosphoribosylglycinamide (R04144, EC 6.3.4.13). Catalysed by phosphoribosylamine---glycine ligase: purD (BN889_05405).
5'-Phosphoribosylglycinamide <=> 5'-Phosphoribosyl-N-formylglycinamide. 10-Formyltetrahydrofolate + 5'-Phosphoribosylglycinamide <=> Tetrahydrofolate + 5'-Phosphoribosyl-N-formylglycinamide (R04325, EC 2.1.2.2). Catalysed by phosphoribosylglycinamide formyltransferase 1: purN (BN889_00994).
5'-Phosphoribosyl-N-formylglycinamide <=> 2-(Formamido)-N1-(5'-phosphoribosyl)acetamidine. ATP + 5'-Phosphoribosyl-N-formylglycinamide + L-Glutamine + H2O <=> ADP + Orthophosphate + 2-(Formamido)-N1-(5'-phosphoribosyl)acetamidine + L-Glutamate (R04463, EC 6.3.5.3). Catalysed by phosphoribosylformylglycinamidine synthase: purL (BN889_04162).
2-(Formamido)-N1-(5'-phosphoribosyl)acetamidine <=> Aminoimidazole ribotide. ATP + 2-(Formamido)-N1-(5'-phosphoribosyl)acetamidine <=> ADP + Orthophosphate + Aminoimidazole ribotide (R04208, EC 6.3.3.1). Catalysed by phosphoribosylformylglycinamidine cyclo-ligase: purM (BN889_00995).
Aminoimidazole ribotide <=> 5-Carboxyamino-1-(5-phospho-D-ribosyl)imidazole. ATP + Aminoimidazole ribotide + HCO3- <=> ADP + Orthophosphate + 5-Carboxyamino-1-(5-phospho-D-ribosyl)imidazole (R07404, EC 6.3.4.18). Catalysed by 5-(carboxyamino)imidazole ribonucleotide synthase: BN889_06027.
5-Carboxyamino-1-(5-phospho-D-ribosyl)imidazole <=> 1-(5-Phospho-D-ribosyl)-5-amino-4-imidazolecarboxylate (R07405, EC 5.4.99.18). Catalysed by 5-(carboxyamino)imidazole ribonucleotide mutase: purE (BN889_06028).
1-(5-Phospho-D-ribosyl)-5-amino-4-imidazolecarboxylate <=> 1-(5'-Phosphoribosyl)-5-amino-4-(N-succinocarboxamide)-imidazole. ATP + 1-(5-Phospho-D-ribosyl)-5-amino-4-imidazolecarboxylate + L-Aspartate <=> ADP + Orthophosphate + 1-(5'-Phosphoribosyl)-5-amino-4-(N-succinocarboxamide)-imidazole (R04591, EC 6.3.2.6). Catalysed by phosphoribosylaminoimidazole-succinocarboxamide synthase: purC (BN889_01065).
1-(5'-Phosphoribosyl)-5-amino-4-(N-succinocarboxamide)-imidazole <=> 1-(5'-Phosphoribosyl)-5-amino-4-imidazolecarboxamide. 1-(5'-Phosphoribosyl)-5-amino-4-(N-succinocarboxamide)-imidazole <=> Fumarate + 1-(5'-Phosphoribosyl)-5-amino-4-imidazolecarboxamide (R04559, EC 4.3.2.2). Catalysed by adenylosuccinate lyase: purB (BN889_02897), BN889_03883, BN889_03884.
1-(5'-Phosphoribosyl)-5-amino-4-imidazolecarboxamide <=> 1-(5'-Phosphoribosyl)-5-formamido-4-imidazolecarboxamide. 10-Formyltetrahydrofolate + 1-(5'-Phosphoribosyl)-5-amino-4-imidazolecarboxamide <=> Tetrahydrofolate + 1-(5'-Phosphoribosyl)-5-formamido-4-imidazolecarboxamide (R04560, EC 2.1.2.3). Catalysed by phosphoribosylaminoimidazolecarboxamide formyltransferase / IMP cyclohydrolase: purH.
5'-Phosphoribosylglycinamide <=> 5'-Phosphoribosyl-N-formylglycinamide. Formate + ATP + 5'-Phosphoribosylglycinamide <=> ADP + Orthophosphate + 5'-Phosphoribosyl-N-formylglycinamide (R06974, EC 6.3.1.21). Catalysed by phosphoribosylglycinamide formyltransferase 2: purT (BN889_04148).
(2S,3S)-3-Hydroxy-2-methylbutanoyl-CoA <=> 2-Methylacetoacetyl-CoA. (2S,3S)-3-Hydroxy-2-methylbutanoyl-CoA + NAD+ <=> 2-Methylacetoacetyl-CoA + NADH + H+ (R04203, EC 1.1.1.35). Catalysed by 3-hydroxyacyl-CoA dehydrogenase / enoyl-CoA hydratase / 3-hydroxybutyryl-CoA epimerase: BN889_01861; 3-hydroxyacyl-CoA dehydrogenase / enoyl-CoA hydratase / 3-hydroxybutyryl-CoA epimerase / enoyl-CoA isomerase: fadB_1.
(2S,3S)-3-Hydroxy-2-methylbutanoyl-CoA <=> 2-Methylbut-2-enoyl-CoA. (2S,3S)-3-Hydroxy-2-methylbutanoyl-CoA <=> 2-Methylbut-2-enoyl-CoA + H2O (R04204, EC 4.2.1.17). Catalysed by enoyl-CoA hydratase: BN889_01743, BN889_03975; 3-hydroxyacyl-CoA dehydrogenase / enoyl-CoA hydratase / 3-hydroxybutyryl-CoA epimerase: BN889_01861; 3-hydroxyacyl-CoA dehydrogenase / enoyl-CoA hydratase / 3-hydroxybutyryl-CoA epimerase / enoyl-CoA isomerase: fadB_1.
2-Octaprenyl-6-methoxy-1,4-benzoquinone <=> 2-Octaprenyl-3-methyl-6-methoxy-1,4-benzoquinone. 2-Octaprenyl-6-methoxy-1,4-benzoquinone + S-Adenosyl-L-methionine <=> 2-Octaprenyl-3-methyl-6-methoxy-1,4-benzoquinone + S-Adenosyl-L-homocysteine (R04990). Catalysed by demethylmenaquinone methyltransferase / 2-methoxy-6-polyprenyl-1,4-benzoquinol methylase: ubiE.
Ethanol <=> Acetaldehyde. Ethanol + 2 Ferricytochrome c <=> 2 Ferrocytochrome c + Acetaldehyde + 2 H+ (R05198, EC 1.1.2.8). Catalysed by alcohol dehydrogenase (cytochrome c): exaA (BN889_02154).
2-Octaprenyl-3-methyl-5-hydroxy-6-methoxy-1,4-benzoquinone <=> Ubiquinone-8. 2-Octaprenyl-3-methyl-5-hydroxy-6-methoxy-1,4-benzoquinone + S-Adenosyl-L-methionine <=> Ubiquinone-8 + S-Adenosyl-L-homocysteine (R05614, EC 2.1.1.64). Catalysed by 2-polyprenyl-6-hydroxyphenyl methylase / 3-demethylubiquinone-9 3-methyltransferase: BN889_03521.
Ethanol <=> Acetaldehyde. Ethanol + Ubiquinone <=> Acetaldehyde + Ubiquinol (R09479, EC 1.1.5.5). Catalysed by alcohol dehydrogenase (quinone), cytochrome c subunit: BN889_02474.
meso-2,3-Butanediol <=> (S)-Acetoin. meso-2,3-Butanediol + NAD+ <=> (S)-Acetoin + NADH + H+ (R10504, EC 1.1.1.-). Catalysed by (R,R)-butanediol dehydrogenase / meso-butanediol dehydrogenase / diacetyl reductase: BN889_04618, BN889_06697.
meso-2,3-Butanediol <=> (R)-Acetoin. meso-2,3-Butanediol + NAD+ <=> (R)-Acetoin + NADH + H+ (R10505, EC 1.1.1.-). Catalysed by meso-butanediol dehydrogenase / (S,S)-butanediol dehydrogenase / diacetyl reductase: BN889_04613.
Dihydro-heme d1 <=> Heme d1. Dihydro-heme d1 + Acceptor <=> Heme d1 + Reduced acceptor (R12698). Catalysed by dihydro-heme d1 dehydrogenase: nirN (BN889_00590).
UDP-glucose <=> D-Glucose 1-phosphate. UTP + D-Glucose 1-phosphate <=> Diphosphate + UDP-glucose (R00289, EC 2.7.7.9). Catalysed by UTP--glucose-1-phosphate uridylyltransferase: galU (BN889_02206).
D-Fructose <=> D-Fructose 6-phosphate. ATP + D-Fructose <=> ADP + D-Fructose 6-phosphate (R00760, EC 2.7.1.4). Catalysed by fructokinase: mtlZ (BN889_02565).
(S)-3-Methyl-2-oxopentanoic acid + Enzyme N6-(lipoyl)lysine <=> [Dihydrolipoyllysine-residue (2-methylpropanoyl)transferase] S-(2-methylbutanoyl)dihydrolipoyllysine + CO2 (R04225, EC 1.2.4.4). Catalysed by 2-oxoisovalerate dehydrogenase E1 component subunit alpha: bkdA1 (BN889_02451), BN889_03796; 2-oxoisovalerate dehydrogenase E1 component subunit beta: bkdA2 (BN889_02452), BN889_03795.
Enzyme N6-(dihydrolipoyl)lysine + NAD+ <=> Enzyme N6-(lipoyl)lysine + NADH + H+ (R07618, EC 1.8.1.4). Catalysed by dihydrolipoyl dehydrogenase: lpdG_2, lpdV, lpd3.
(2E)-3-(4-Hydroxyphenyl)-2-isocyanoprop-2-enoate <=> Paerucumarin (R12884). Catalysed by paerucumarin biosynthesis protein PvcC: pvcC_1 (BN889_02462).

Other genes on the map:
BN889_06565: homospermidine synthase [K00808; EC 2.5.1.44]
glpE (BN889_00681): thiosulfate sulfurtransferase [K02439; EC 2.8.1.1]
plsX (BN889_03318): putative glycerol-3-phosphate acyltransferase PlsX [K03621; EC 2.3.1.274]
pvdA_1 (BN889_02614): L-ornithine N5-oxygenase [K10531; EC 1.14.13.195, 1.14.13.196]
pvdA_2 (BN889_02615): L-ornithine N5-monooxygenase [K10531; EC 1.14.13.195, 1.14.13.196]
aguB (BN889_02225): N-carbamoylputrescine amidohydrolase [K12251; EC 3.5.1.53]
pvcB (BN889_02461): pyoverdine biosynthesis protein PvcB [K22874; EC 1.14.20.9, 1.14.20.10]
pvcA_1 (BN889_02459): pyoverdine biosynthesis protein PvcA [K22952; EC 4.1.99.24]

Modules complete in this genome:
Valine/isoleucine biosynthesis, pyruvate => valine / 2-oxobutanoate => isoleucine (M00019)
Cysteine biosynthesis, serine => cysteine (M00021)
Shikimate pathway, phosphoenolpyruvate + erythrose-4P => chorismate (M00022)
Tryptophan biosynthesis, chorismate => tryptophan (M00023)
Phenylalanine biosynthesis, chorismate => phenylpyruvate => phenylalanine (M00024)
Riboflavin biosynthesis, plants and bacteria, GTP => riboflavin/FMN/FAD (M00125)
Histidine biosynthesis, PRPP => histidine (M00026)
Tyrosine biosynthesis, chorismate => arogenate => tyrosine (M00040)
Ubiquinone biosynthesis, prokaryotes, chorismate (+ polyprenyl-PP) => ubiquinol (M00117)
Pantothenate biosynthesis, valine/L-aspartate => pantothenate (M00119)
Threonine biosynthesis, aspartate => homoserine => threonine (M00018)
Heme biosynthesis, plants and bacteria, glutamate => heme (M00121)
Leucine biosynthesis, 2-oxoisovalerate => 2-oxoisocaproate (M00432)
Siroheme biosynthesis, glutamyl-tRNA => siroheme (M00846)
dTDP-L-Rha biosynthesis, Glc-1P => dTDP-L-Rha (M00793)
Pyocyanine biosynthesis, chorismate => pyocyanine (M00835)
PQS (Pseudomonas quinolone signal) biosynthesis, anthranilate (+ octanoyl-CoA) => HHQ => PQS (M01065)
Paerucumarin biosynthesis, tyrosine => paerucumarin (M01068)
